AGORA2 Lactobacillus iners UPII 60 B: Exchange/demand reaction
Organism: Lactobacillus iners UPII 60 B
144 reactions and 118 genes.
Reactions are grouped by the subsystem they have in other AGORA2 strains.

reaction | equation | compartment | EC | gene rule | PMID
DM_atp_c_: Demand for ATP, Cytosolic | ATP + H2O -> ADP + H+ + phosphate | cytoplasm | - | - | -
dreplication: DNA replication | -> DNA replication | cytoplasm | - | HMPREF0523_RS00505 and HMPREF0523_RS02395 and (HMPREF0523_RS05930 or ssb [WP_006729287.1]) and HMPREF0523_RS05895 and (WP_006736530.1 or HMPREF0523_RS01780) and HMPREF0523_RS02020 and HMPREF0523_RS01135 and (HMPREF0523_RS01880 or WP_006737390.1) and (HMPREF0523_RS00765 or WP_006737632.1) and HMPREF0523_RS02625 and HMPREF0523_RS04100 and HMPREF0523_RS01840 and (gyrB [WP_006729290.1] or HMPREF0523_RS05915) and HMPREF0523_RS04980 and (HMPREF0523_RS01910 or HMPREF0523_RS04690) and HMPREF0523_RS05900 and unknown gene and HMPREF0523_RS04105 and unknown gene and HMPREF0523_RS01875 and HMPREF0523_RS00500 and (WP_006737940.1 or HMPREF0523_RS05920) and unknown gene | -
pbiosynthesis: Protein biosynthesis | -> Protein biosynthesis | cytoplasm | - | (WP_006733234.1 or HMPREF0523_RS02620) and HMPREF0523_RS05935 and HMPREF0523_RS05945 and HMPREF0523_RS03715 and HMPREF0523_RS01030 and HMPREF0523_RS03760 and unknown gene and HMPREF0523_RS03770 and HMPREF0523_RS03320 and HMPREF0523_RS03665 and HMPREF0523_RS03730 and HMPREF0523_RS04855 and HMPREF0523_RS03700 and HMPREF0523_RS03705 and HMPREF0523_RS04730 and HMPREF0523_RS01035 and HMPREF0523_RS03645 and HMPREF0523_RS02740 and HMPREF0523_RS00825 and HMPREF0523_RS03780 and HMPREF0523_RS03745 and HMPREF0523_RS03825 and HMPREF0523_RS00290 and HMPREF0523_RS01120 and HMPREF0523_RS04540 and HMPREF0523_RS03490 and HMPREF0523_RS04960 and HMPREF0523_RS02010 and HMPREF0523_RS00805 and HMPREF0523_RS03660 and HMPREF0523_RS03765 and HMPREF0523_RS03620 and HMPREF0523_RS03735 and HMPREF0523_RS03545 and HMPREF0523_RS03755 and HMPREF0523_RS03710 and HMPREF0523_RS03495 and HMPREF0523_RS04090 and HMPREF0523_RS04665 and HMPREF0523_RS05420 and HMPREF0523_RS03775 and HMPREF0523_RS00770 and HMPREF0523_RS03725 and HMPREF0523_RS00830 and HMPREF0523_RS03740 and HMPREF0523_RS04085 and HMPREF0523_RS03720 and HMPREF0523_RS01130 and HMPREF0523_RS00960 and HMPREF0523_RS03500 and HMPREF0523_RS04775 and HMPREF0523_RS03615 and HMPREF0523_RS03540 and HMPREF0523_RS03655 and HMPREF0523_RS03335 and HMPREF0523_RS05890 and HMPREF0523_RS02760 and HMPREF0523_RS05925 and HMPREF0523_RS03785 and HMPREF0523_RS00775 and HMPREF0523_RS00595 and HMPREF0523_RS03395 and HMPREF0523_RS03690 and HMPREF0523_RS03695 and HMPREF0523_RS04080 and HMPREF0523_RS06265 and HMPREF0523_RS02015 and HMPREF0523_RS04790 and HMPREF0523_RS03750 and HMPREF0523_RS05315 and HMPREF0523_RS03685 and HMPREF0523_RS04860 and HMPREF0523_RS01920 and HMPREF0523_RS05245 and HMPREF0523_RS05040 and HMPREF0523_RS01115 and HMPREF0523_RS05310 | -
rtranscription: RNA transcription | -> RNA transcription | cytoplasm | - | (HMPREF0523_RS04985 or rnc [WP_006729087.1]) and HMPREF0523_RS03650 and HMPREF0523_RS03285 and HMPREF0523_RS01820 and (WP_006730147.1 or HMPREF0523_RS00760) and HMPREF0523_RS05785 and (rnpA [WP_006729296.1] or HMPREF0523_RS05885) and HMPREF0523_RS03280 and HMPREF0523_RS04780 and unknown genes and HMPREF0523_RS00360 and HMPREF0523_RS05790 | -
Boundary reactions, cytoplasm, leaves the system: 5-deoxyribose; Sodium; L-homocysteine; KDO(2)-lipid IV(A) with laurate; teichuronic acid (GlcA + GalNac, 45 repeating unit).
Boundary reactions, extracellular, both ways: meso-2,6-Diaminoheptanedioate; 4-Aminobenzoate; 4-Amino-5-hydroxymethyl-2-methylpyrimidine; 4-hydroxybenzoate; 5-Fluorouracil; chenodeoxycholate; protein-linked serine or threonine residue (O-glycosylation site); T antigen (core 1); Tn antigen; Acetate; Acetaldehyde; N-acetyl-D-galactosamine; N-acetyl-D-glucosamine; N-acetylneuraminate; D-alanine; L-alanine; L-alanyl-L-aspartate; L-alanyl-L-glutamine; L-alanyl-L-glutamate; L-alanylglycine; L-alanyl-L-histidine; L-alanyl-L-leucine; L-alanyl-L-threonine; Allantoin; L-arabinose; Arbutin; L-arginine; calcium(2+); L-cysteinylglycine; Cholate; Chloride; Carbon dioxide; Co2+; Core 2; Core 3; Core 4; Core 5; Core 6; Core 7; Core 8; cytosine; Cu2+; Dextrin; glycochenodeoxycholate; disialyl-T antigen; Ethanol; F1alpha; 5-Fluorocytosine; Fe3+; Folate; D-Fructose; D-Galactose; galactitol; D-Glucosamine; glycocholate; D-glucose; L-glutamine; Glycine; Glycyl-L-asparagine; Glycyl-L-aspartate; glycine betaine; Glycerol; Glycerol 3-phosphate; Gly-Cys; Glycyl-L-glutamine; Glycyl-L-glutamate; Glycylleucine; Glycyl-L-methionine; Glycylphenylalanine; Glycylproline; Glycyl-L-tyrosine; GlcNAc-alpha-1,4-Core 1; GlcNAc-alpha-1,4-Core 2; proton; Water; L-histidine; Hypoxanthine; L-isoleucine; potassium; L-lactate; Lactose; L-leucine; L-lysine; Maltose; Maltohexaose; maltotriose; D-Mannose; D-Methionine; L-methionine; L-methionyl-L-alanine; L-methionine-R-sulfoxide; L-Methionine Sulfoxide; magnesium; Mn2+; D-Mannitol; Menaquinone 7; Sodium; Nicotinate; Ammonium; O2; octadecanoate (n-C18:0); L-phenylalanine; Protoheme; hydrogenphosphate; (R)-Pantothenate; Diphosphate; L-proline; Putrescine; Pyridoxine; Riboflavin; sialyl-T antigen; sialyl-Tn antigen; Salicin; D-glucitol; D-serine; L-serine; Siroheme; sulfate; Spermidine; Succinate; Sucrose; Taurine; taurocholate; taurochenodeoxycholate; Thiamin; L-threonine; Trehalose; L-tryptophan; L-tyrosine; uracil; L-valine; Xanthine; Zinc.
Boundary reactions, cytoplasm, both ways: Produced biomass; Peptidoglycan polymer (n-1 subunits).

Genes: HMPREF0523_RS00505, HMPREF0523_RS02395, HMPREF0523_RS05930, ssb, HMPREF0523_RS05895, WP_006736530.1, HMPREF0523_RS01780, HMPREF0523_RS02020, HMPREF0523_RS01135, HMPREF0523_RS01880, WP_006737390.1, HMPREF0523_RS00765, WP_006737632.1, HMPREF0523_RS02625, HMPREF0523_RS04100, HMPREF0523_RS01840, gyrB, HMPREF0523_RS05915, HMPREF0523_RS04980, HMPREF0523_RS01910, HMPREF0523_RS04690, HMPREF0523_RS05900, HMPREF0523_RS04105, HMPREF0523_RS01875, HMPREF0523_RS00500, WP_006737940.1, HMPREF0523_RS05920, WP_006733234.1, HMPREF0523_RS02620, HMPREF0523_RS05935, HMPREF0523_RS05945, HMPREF0523_RS03715, HMPREF0523_RS01030, HMPREF0523_RS03760, HMPREF0523_RS03770, HMPREF0523_RS03320, HMPREF0523_RS03665, HMPREF0523_RS03730, HMPREF0523_RS04855, HMPREF0523_RS03700, HMPREF0523_RS03705, HMPREF0523_RS04730, HMPREF0523_RS01035, HMPREF0523_RS03645, HMPREF0523_RS02740, HMPREF0523_RS00825, HMPREF0523_RS03780, HMPREF0523_RS03745, HMPREF0523_RS03825, HMPREF0523_RS00290, HMPREF0523_RS01120, HMPREF0523_RS04540, HMPREF0523_RS03490, HMPREF0523_RS04960, HMPREF0523_RS02010, HMPREF0523_RS00805, HMPREF0523_RS03660, HMPREF0523_RS03765, HMPREF0523_RS03620, HMPREF0523_RS03735, HMPREF0523_RS03545, HMPREF0523_RS03755, HMPREF0523_RS03710, HMPREF0523_RS03495, HMPREF0523_RS04090, HMPREF0523_RS04665, HMPREF0523_RS05420, HMPREF0523_RS03775, HMPREF0523_RS00770, HMPREF0523_RS03725, HMPREF0523_RS00830, HMPREF0523_RS03740, HMPREF0523_RS04085, HMPREF0523_RS03720, HMPREF0523_RS01130, HMPREF0523_RS00960, HMPREF0523_RS03500, HMPREF0523_RS04775, HMPREF0523_RS03615, HMPREF0523_RS03540, HMPREF0523_RS03655, HMPREF0523_RS03335, HMPREF0523_RS05890, HMPREF0523_RS02760, HMPREF0523_RS05925, HMPREF0523_RS03785, HMPREF0523_RS00775, HMPREF0523_RS00595, HMPREF0523_RS03395, HMPREF0523_RS03690, HMPREF0523_RS03695, HMPREF0523_RS04080, HMPREF0523_RS06265, HMPREF0523_RS02015, HMPREF0523_RS04790, HMPREF0523_RS03750, HMPREF0523_RS05315, HMPREF0523_RS03685, HMPREF0523_RS04860, HMPREF0523_RS01920, HMPREF0523_RS05245, HMPREF0523_RS05040, HMPREF0523_RS01115, HMPREF0523_RS05310, HMPREF0523_RS04985, rnc, HMPREF0523_RS03650, HMPREF0523_RS03285, HMPREF0523_RS01820, WP_006730147.1, HMPREF0523_RS00760, HMPREF0523_RS05785, rnpA, HMPREF0523_RS05885, HMPREF0523_RS03280, HMPREF0523_RS04780, HMPREF0523_RS00360, HMPREF0523_RS05790